A KEGG organism pathway
Organism: Ruminococcus sp. FMB-CY1 (Prokaryotes > Bacteria > Clostridia > Ruminococcus)
Derived from the reference map by orthology, which does not show that the pathway is active here.
Only part of this genome's gene assignments is listed here.

Genes:
- ligA (LCN94_04405): DNA ligase (NAD+) [K01972; EC 6.5.1.2]
- dnaN (LCN94_00010): DNA polymerase III subunit beta [K02338; EC 2.7.7.7]
- holA (LCN94_08510): DNA polymerase III subunit delta [K02340; EC 2.7.7.7]
- dnaX (LCN94_10380): DNA polymerase III subunit gamma/tau [K02343; EC 2.7.7.7]
- mutS (LCN94_05525): DNA mismatch repair protein MutS [K03555]
- mutL (LCN94_05520): DNA mismatch repair protein MutL [K03572]
- xseA (LCN94_04460): exodeoxyribonuclease VII large subunit [K03601; EC 3.1.11.6]
- xseB (LCN94_04060): exodeoxyribonuclease VII small subunit [K03602; EC 3.1.11.6]
- LCN94_06515: UvrD-helicase domain-containing protein [K03657; EC 5.6.2.4]
- recJ (LCN94_04095): single-stranded-DNA-specific exonuclease [K07462; EC 3.1.-.-]

This pathway is Mismatch repair - Ruminococcus sp. FMB-CY1.
KEGG pathway ruc03430
Class: Genetic Information Processing > Replication and repair
